One subsystem of B_producta (DriesClose/Validation-PaRMMoSaHN), a genome-scale metabolic model of an organism or community that the file does not name: 7 reactions and 1 gene.

- Pyruvate + NAD + CoA => CO2 + NADH + Acetyl-CoA in the cytosol. pyruvate:NAD+ 2-oxidoreductase (CoA-acetylating) (EC 1.8.1.4, 1.6.4.3), encoded by OCPOBL_27255. KEGG R00209; MetaNetX MNXR102425.
- NAD + Glycine + Tetrahydrofolate => CO2 + NH3 + NADH + 5-10-Methylenetetrahydrofolate in the cytosol. glycine synthase (EC 1.8.1.4, 1.6.4.3), encoded by OCPOBL_27255. KEGG R01221; MetaNetX MNXR100330.
- NAD + Dihydrolipoamide <=> H+ + NADH + Lipoamide in the cytosol. Dihydrolipoamide:NAD+ oxidoreductase (EC 1.8.1.4, 1.6.4.3), encoded by OCPOBL_27255. KEGG R01698; MetaNetX MNXR100066.
- H+ + NAD + CoA + 2-Oxoadipate => CO2 + NADH + Glutaryl-CoA in the cytosol. 2-oxoadipate dehydrogenase complex (EC 1.8.1.4, 1.6.4.3), encoded by OCPOBL_27255. KEGG R01933; MetaNetX MNXR94818.
- NAD + Dihydrolipolprotein <=> H+ + NADH + Lipoylprotein in the cytosol. dihydrolipoylprotein:NAD+ oxidoreductase (EC 1.8.1.4, 1.6.4.3), encoded by OCPOBL_27255. KEGG R03815; MetaNetX MNXR100069.
- NAD + 2-Oxoglutarate + CoA => CO2 + NADH + Succinyl-CoA in the cytosol. 2-Oxoglutarate dehydrogenase complex (EC 1.8.1.4, 1.6.4.3), encoded by OCPOBL_27255. KEGG R08549; MetaNetX MNXR95655.
- NAD + Dihydrolipoamide-E <=> H+ + NADH + Enzyme N6-(lipoyl)lysine in the cytosol. enzyme N6-(dihydrolipoyl)lysine:NAD+ oxidoreductase (EC 1.8.1.4, 1.6.4.3), encoded by OCPOBL_27255.

Subsystem: 2-oxoglutarate decarboxylation to succinyl-CoA